AGORA 1.03 Porphyromonas uenonis DSM 23387: Nucleotide salvage pathway
Organism: Porphyromonas uenonis DSM 23387
3 reactions and 2 genes.

1. Guanine Phosphoribosyltransferase, EC 2.4.2.22, 2.4.2.7, 2.4.2.8
   Guanine + 5-Phospho-alpha-D-ribose 1-diphosphate -> GMP + Diphosphate  (cytosol)
   Genes: g.242244.CDS.962

2. Hypoxanthine Phosphoribosyltransferase (Hypoxanthine), EC 2.4.2.8
   Hypoxanthine + 5-Phospho-alpha-D-ribose 1-diphosphate -> IMP + Diphosphate  (cytosol)
   Genes: g.242244.CDS.962

3. uracil phosphoribosyltransferase, EC 2.4.2.9
   5-Phospho-alpha-D-ribose 1-diphosphate + uracil -> Diphosphate + UMP  (cytosol)
   Genes: g.242244.CDS.1007 and unknown gene

Genes: g.242244.CDS.962, g.242244.CDS.1007